1603886.0 (lanl/friendlyNets): Valine, leucine and isoleucine degradation
Organism: Bifidobacterium lemurum
4 reactions and 2 genes.
The model file names no subsystems; reactions are grouped by the subsystem or pathway that their identifiers have in BiGG, VMH, KEGG or MetaCyc, so a group may be only a fragment of its pathway.

1. Propanoyl-CoA:carbon-dioxide ligase (ADP-forming) (rxn01355_c0), EC 6.4.1.3
   Propionyl-CoA + ATP + H2CO3 -> D-methylmalonyl-CoA + ADP + Phosphate + H+  (cytosol)
   Genes: QOL34804.1

2. L-Isoleucine:2-oxoglutarate aminotransferase (rxn01575_c0), EC 2.6.1.42
   L-Isoleucine + 2-Oxoglutarate <-> 3MOP + L-Glutamate  (cytosol)
   Genes: QOL34083.1

3. L-Valine:2-oxoglutarate aminotransferase (rxn00903_c0), EC 2.6.1.42, 2.6.1.6
   2-Oxoglutarate + L-Valine <-> L-Glutamate + 3-Methyl-2-oxobutanoate  (cytosol)
   Genes: QOL34083.1

4. L-Leucine:2-oxoglutarate aminotransferase (rxn00806_c0), EC 2.6.1.42, 2.6.1.6, 2.6.1.67
   2-Oxoglutarate + L-Leucine <-> 4MOP + L-Glutamate  (cytosol)
   Genes: QOL34083.1